One subsystem of SRR9275541.asm1 (Gibbons-Lab/2021_microbiome_course_data), a genome-scale metabolic model of an organism or community that the file does not name: 7 reactions and 7 genes.
The model file names no subsystems; reactions are grouped by the subsystem or pathway that their identifiers have in BiGG, VMH, KEGG or MetaCyc, so a group may be only a fragment of its pathway.

1. Fatty acid  CoA ligase  hexadecanoate, EC 6.2.1.3
   ATP + CoA + Hexadecanoate (n-C16:0) -> AMP + Palmitoyl-CoA (n-C16:0CoA) + Diphosphate  (cytosol)
   Genes: k141_101_69 or k141_116_72 or k141_140_64 or k141_158_26 or k141_195_44 or k141_201_91 or k141_52_75

2. Fatty acid  CoA ligase  hexadecenoate
   ATP + CoA + Hexadecenoate (n-C16:1) -> AMP + Hexadecenoyl-CoA (n-C16:1CoA) + Diphosphate  (cytosol)
   Genes: k141_101_69 or k141_116_72 or k141_140_64 or k141_158_26 or k141_195_44 or k141_201_91

3. Fatty acid  CoA ligase  octadecanoate, EC 6.2.1.3
   ATP + CoA + Octadecanoate (n-C18:0) -> AMP + Diphosphate + Stearoyl-CoA (n-C18:0CoA)  (cytosol)
   Genes: k141_116_72 or k141_140_64 or k141_158_26 or k141_195_44 or k141_201_91 or k141_52_75

4. Fatty acid  CoA ligase  octadecenoate
   ATP + CoA + Octadecenoate (n-C18:1) -> AMP + Octadecenoyl-CoA (n-C18:1CoA) + Diphosphate  (cytosol)
   Genes: k141_101_69 or k141_116_72 or k141_140_64 or k141_158_26 or k141_195_44 or k141_201_91

5. Fatty-acid--CoA ligase
   ATP + CoA + Vaccenic acid -> AMP + Diphosphate + Vaccenyl coenzyme A  (cytosol)
   Genes: k141_158_26 or k141_195_44 or k141_201_91

6. Linoleic acid:CoA ligase (AMP-forming), EC 6.2.1.3
   ATP + CoA + Linoleic acid (all cis C18:2) n-6 -> AMP + Linoleic coenzyme A + Diphosphate  (cytosol)
   Genes: k141_116_72 or k141_140_64 or k141_158_26 or k141_195_44 or k141_201_91

7. Fatty-acid--CoA ligase (octanoate), EC 6.2.1.3
   ATP + CoA + Octanoate (n-C8:0) -> AMP + Octanoyl-CoA (n-C8:0CoA) + Diphosphate  (cytosol)
   Genes: k141_116_72 or k141_140_64 or k141_158_26 or k141_195_44 or k141_201_91

Subsystem: Fatty acid activation